One subsystem of SRR9222184.asm1 (Gibbons-Lab/2021_microbiome_course_data), a genome-scale metabolic model of an organism or community that the file does not name: 8 reactions and 7 genes.
The model file names no subsystems; reactions are grouped by the subsystem or pathway that their identifiers have in BiGG, VMH, KEGG or MetaCyc, so a group may be only a fragment of its pathway.

reaction | equation | compartment | EC | gene rule | PMID
Beta-ureidopropionase | N-Carbamoyl-beta-alanine + H2O + 2 H+ => Beta-Alanine + CO2 + Ammonium | cytosol | 3.5.1.6 | - | -
DCMP deaminase | DCMP + H2O + H+ => DUMP + Ammonium | cytosol | 3.5.4.12 | k79_117_18 or k79_38_105 or k79_62_16 | -
Pyrimidine-nucleoside phosphorylase (cytosine) | Cytosine + Alpha-D-Ribose 1-phosphate <=> Cytidine + Phosphate | cytosol | 2.4.2.2 | k79_85_102 | -
ITP:cytidine 5'-phosphotransferase | Cytidine + ITP => CMP + H+ + IDP | cytosol | 2.7.1.48 | k79_81_36 | -
Pyruvate kinase(5) | H+ + IDP + Phosphoenolpyruvate => ITP + Pyruvate | cytosol | 2.7.1.40 | k79_101_12 | -
Uridine kinase (ITP:Uridine) | ITP + Uridine => H+ + IDP + UMP | cytosol | 2.7.1.48 | k79_81_36 | -
RNTR3_2 | CTP + Reduced FMN => DCTP + FMN C17H19N4O9P + H2O | cytosol | - | k79_46_19 | -
RNTR4_2 | Reduced FMN + UTP => DUTP + FMN C17H19N4O9P + H2O | cytosol | - | k79_46_19 | -

Subsystem: Pyrimidine metabolism